# Metabolic pathways - Bordetella pertussis CS (part 2 of 7)
KEGG pathway bpc01100
Organism: Bordetella pertussis CS (Prokaryotes > Bacteria > Betaproteobacteria > Bordetella)
Projected from a reference pathway through KEGG orthologs, so not all of it need apply to this organism.

[Pimeloyl-ACP biosynthesis, BioC-BioH pathway, malonyl-ACP => pimeloyl-ACP (module M00572, complete in this genome)]
5. Enoylglutaryl-[acp] methyl ester <=> Glutaryl-[acp] methyl ester. Enoylglutaryl-[acp] methyl ester + NADPH + H+ <=> Glutaryl-[acp] methyl ester + NADP+ (R10118, EC 1.3.1.10). Catalysed by enoyl-[acyl-carrier protein] reductase I: fabI.
6. Glutaryl-[acp] methyl ester <=> 3-Ketopimeloyl-[acp] methyl ester. Glutaryl-[acp] methyl ester + Malonyl-[acyl-carrier protein] <=> 3-Ketopimeloyl-[acp] methyl ester + CO2 + Acyl-carrier protein (R10119, EC 2.3.1.179). Catalysed by 3-oxoacyl-[acyl-carrier-protein] synthase II: fabF.
7. 3-Ketopimeloyl-[acp] methyl ester <=> 3-Hydroxypimeloyl-[acp] methyl ester. 3-Ketopimeloyl-[acp] methyl ester + NADPH + H+ <=> 3-Hydroxypimeloyl-[acp] methyl ester + NADP+ (R10120, EC 1.1.1.100). Catalysed by 3-oxoacyl-[acyl-carrier protein] reductase: BPTD_0217, fabG, BPTD_0810, BPTD_1125, BPTD_1213, BPTD_1647, BPTD_1650, BPTD_2793, BPTD_2844, BPTD_2977.
8. 3-Hydroxypimeloyl-[acp] methyl ester <=> Enoylpimeloyl-[acp] methyl ester. 3-Hydroxypimeloyl-[acp] methyl ester <=> Enoylpimeloyl-[acp] methyl ester + H2O (R10121, EC 4.2.1.59). Catalysed by 3-hydroxyacyl-[acyl-carrier-protein] dehydratase: fabZ.
9. Enoylpimeloyl-[acp] methyl ester <=> Pimeloyl-[acyl-carrier protein] methyl ester. Enoylpimeloyl-[acp] methyl ester + NADPH + H+ <=> Pimeloyl-[acyl-carrier protein] methyl ester + NADP+ (R10122, EC 1.3.1.10). Catalysed by enoyl-[acyl-carrier protein] reductase I: fabI.
10. Pimeloyl-[acyl-carrier protein] methyl ester <=> Pimeloyl-[acyl-carrier protein]. Pimeloyl-[acyl-carrier protein] methyl ester + H2O <=> Pimeloyl-[acyl-carrier protein] + Methanol (R09725, EC 3.1.1.85). Catalysed by pimeloyl-[acyl-carrier protein] methyl ester esterase: BPTD_2129.

[Histidine biosynthesis, PRPP => histidine (module M00026, complete in this genome)]
1. 5-Phospho-alpha-D-ribose 1-diphosphate <=> 1-(5-Phospho-D-ribosyl)-ATP. 1-(5-Phospho-D-ribosyl)-ATP + Diphosphate <=> ATP + 5-Phospho-alpha-D-ribose 1-diphosphate (R01071, EC 2.4.2.17). Catalysed by ATP phosphoribosyltransferase: hisG (BPTD_3711); ATP phosphoribosyltransferase regulatory subunit: hisZ (BPTD_2155).
2. 1-(5-Phospho-D-ribosyl)-ATP <=> Phosphoribosyl-AMP. 1-(5-Phospho-D-ribosyl)-ATP + H2O <=> Phosphoribosyl-AMP + Diphosphate (R04035, EC 3.6.1.31). Catalysed by phosphoribosyl-ATP pyrophosphohydrolase: hisE (BPTD_3719).
3. Phosphoribosyl-AMP <=> 5-(5-Phospho-D-ribosylaminoformimino)-1-(5-phosphoribosyl)-imidazole-4-carboxamide. Phosphoribosyl-AMP + H2O <=> 5-(5-Phospho-D-ribosylaminoformimino)-1-(5-phosphoribosyl)-imidazole-4-carboxamide (R04037, EC 3.5.4.19). Catalysed by phosphoribosyl-AMP cyclohydrolase: hisI (BPTD_3718).
4. 5-(5-Phospho-D-ribosylaminoformimino)-1-(5-phosphoribosyl)-imidazole-4-carboxamide <=> N-(5'-Phospho-D-1'-ribulosylformimino)-5-amino-1-(5''-phospho-D-ribosyl)-4-imidazolecarboxamide (R04640, EC 5.3.1.16). Catalysed by phosphoribosylformimino-5-aminoimidazole carboxamide ribotide isomerase: hisA (BPTD_3716).
5. N-(5'-Phospho-D-1'-ribulosylformimino)-5-amino-1-(5''-phospho-D-ribosyl)-4-imidazolecarboxamide <=> D-erythro-1-(Imidazol-4-yl)glycerol 3-phosphate. N-(5'-Phospho-D-1'-ribulosylformimino)-5-amino-1-(5''-phospho-D-ribosyl)-4-imidazolecarboxamide + L-Glutamine <=> D-erythro-1-(Imidazol-4-yl)glycerol 3-phosphate + 1-(5'-Phosphoribosyl)-5-amino-4-imidazolecarboxamide + L-Glutamate (R04558, EC 4.3.2.10). Catalysed by imidazole glycerol-phosphate synthase subunit HisF: hisF (BPTD_3717); imidazole glycerol-phosphate synthase subunit HisH: hisH (BPTD_3715).
6. D-erythro-1-(Imidazol-4-yl)glycerol 3-phosphate <=> 3-(Imidazol-4-yl)-2-oxopropyl phosphate. D-erythro-1-(Imidazol-4-yl)glycerol 3-phosphate <=> 3-(Imidazol-4-yl)-2-oxopropyl phosphate + H2O (R03457, EC 4.2.1.19). Catalysed by imidazoleglycerol-phosphate dehydratase: hisB (BPTD_3714).
7. 3-(Imidazol-4-yl)-2-oxopropyl phosphate <=> L-Histidinol phosphate. L-Histidinol phosphate + 2-Oxoglutarate <=> 3-(Imidazol-4-yl)-2-oxopropyl phosphate + L-Glutamate (R03243, EC 2.6.1.9). Catalysed by histidinol-phosphate aminotransferase: his1 (BPTD_2160), hisC (BPTD_3713).
8. L-Histidinol phosphate <=> L-Histidinol. Reaction R03013. No gene is listed for this step.
9. L-Histidinol <=> L-Histidinal. L-Histidinol + NAD+ <=> L-Histidinal + NADH + H+ (R03012, EC 1.1.1.23). Catalysed by histidinol dehydrogenase: hisD (BPTD_3712).
10. L-Histidinal <=> L-Histidine. L-Histidinal + H2O + NAD+ <=> L-Histidine + NADH + H+ (R01163, EC 1.1.1.23). Catalysed by histidinol dehydrogenase: hisD.

[Ubiquinone biosynthesis, prokaryotes, chorismate (+ polyprenyl-PP) => ubiquinol (module M00117, complete in this genome)]
1. Chorismate <=> 4-Hydroxybenzoate. 4-Hydroxybenzoate + Pyruvate <=> Chorismate (R01302, EC 4.1.3.40). Catalysed by chorismate lyase: BPTD_0976.
2. 4-Hydroxybenzoate + all-trans-Polyprenyl diphosphate <=> 4-Hydroxy-3-polyprenylbenzoate. all-trans-Polyprenyl diphosphate + 4-Hydroxybenzoate <=> 4-Hydroxy-3-polyprenylbenzoate + Diphosphate (R05000, EC 2.5.1.39). Catalysed by 4-hydroxybenzoate polyprenyltransferase: ubiA (BPTD_3629).
3. 4-Hydroxy-3-polyprenylbenzoate <=> 2-Polyprenylphenol. 2-Polyprenylphenol + CO2 <=> 4-Hydroxy-3-polyprenylbenzoate (R04985, EC 4.1.1.98). Catalysed by 4-hydroxy-3-polyprenylbenzoate decarboxylase: ubiD (BPTD_1053); flavin prenyltransferase: BPTD_0688.
4. 2-Polyprenylphenol <=> 2-Polyprenyl-6-hydroxyphenol. 2-Polyprenylphenol + NADPH + H+ + Oxygen <=> 2-Polyprenyl-6-hydroxyphenol + NADP+ + H2O (R08768, EC 1.14.13.240). Catalysed by 2-polyprenylphenol 6-hydroxylase: BPTD_3228.
5. 2-Polyprenyl-6-hydroxyphenol <=> 2-Polyprenyl-6-methoxyphenol. 2-Polyprenyl-6-hydroxyphenol + S-Adenosyl-L-methionine <=> 2-Polyprenyl-6-methoxyphenol + S-Adenosyl-L-homocysteine (R08769, EC 2.1.1.222). Catalysed by 2-polyprenyl-6-hydroxyphenyl methylase / 3-demethylubiquinone-9 3-methyltransferase: ubiG (BPTD_0938).
6. 2-Polyprenyl-6-methoxyphenol <=> 2-Methoxy-6-all-trans-polyprenyl-1,4-benzoquinol. 2-Polyprenyl-6-methoxyphenol + Oxygen <=> 2-Methoxy-6-all-trans-polyprenyl-1,4-benzoquinol + H2O (R12658, EC 1.14.13.-). Catalysed by 2-octaprenyl-6-methoxyphenol hydroxylase: BPTD_3365.
7. 2-Methoxy-6-all-trans-polyprenyl-1,4-benzoquinol <=> 5-Methoxy-2-methyl-3-(all-trans-polyprenyl)benzene-1,4-diol. S-Adenosyl-L-methionine + 2-Methoxy-6-all-trans-polyprenyl-1,4-benzoquinol <=> S-Adenosyl-L-homocysteine + 5-Methoxy-2-methyl-3-(all-trans-polyprenyl)benzene-1,4-diol (R09737, EC 2.1.1.201). Catalysed by demethylmenaquinone methyltransferase / 2-methoxy-6-polyprenyl-1,4-benzoquinol methylase: ubiE (BPTD_0158).
8. 5-Methoxy-2-methyl-3-(all-trans-polyprenyl)benzene-1,4-diol <=> 3-Demethylubiquinol. 5-Methoxy-2-methyl-3-(all-trans-polyprenyl)benzene-1,4-diol + Reduced acceptor + Oxygen <=> 3-Demethylubiquinol + Acceptor + H2O (R12067, EC 1.14.99.60). Catalysed by 3-demethoxyubiquinol 3-hydroxylase: BPTD_3114.
9. 3-Demethylubiquinol <=> Ubiquinol. S-Adenosyl-L-methionine + 3-Demethylubiquinol <=> S-Adenosyl-L-homocysteine + Ubiquinol (R12657, EC 2.1.1.64). Catalysed by 2-polyprenyl-6-hydroxyphenyl methylase / 3-demethylubiquinone-9 3-methyltransferase: ubiG.

[Methylcitrate cycle (module M00982, complete in this genome)]
1. Oxaloacetate + Propanoyl-CoA <=> 2-Methylcitrate. 2-Methylcitrate + CoA <=> Propanoyl-CoA + Oxaloacetate + H2O (R00931, EC 2.3.3.5). Catalysed by 2-methylcitrate synthase: prpC.
2. 2-Methylcitrate <=> 2-Methyl-trans-aconitate. 2-Methylcitrate <=> 2-Methyl-trans-aconitate + H2O (R11263, EC 4.2.1.117). Catalysed by 2-methylcitrate dehydratase (2-methyl-trans-aconitate forming): acnA (BPTD_2326).
3. 2-Methyl-trans-aconitate <=> (Z)-But-2-ene-1,2,3-tricarboxylate (R11264, EC 5.3.3.-). Catalysed by 2-methylaconitate isomerase: BPTD_2327.
Alternative to steps 2-3: 2-Methylcitrate <=> (Z)-But-2-ene-1,2,3-tricarboxylate. 2-Methylcitrate <=> (Z)-But-2-ene-1,2,3-tricarboxylate + H2O (R04424, EC 4.2.1.79). Catalysed by 2-methylcitrate dehydratase: prpD (BPTD_2328).
4. (Z)-But-2-ene-1,2,3-tricarboxylate <=> (2S,3R)-3-Hydroxybutane-1,2,3-tricarboxylate. (2S,3R)-3-Hydroxybutane-1,2,3-tricarboxylate <=> (Z)-But-2-ene-1,2,3-tricarboxylate + H2O (R04425, EC 4.2.1.99). Catalysed by aconitate hydratase 2 / 2-methylisocitrate dehydratase: acnB; aconitate hydratase A / 2-methylisocitrate dehydratase: acnA.
5. (2S,3R)-3-Hydroxybutane-1,2,3-tricarboxylate <=> Succinate. (2S,3R)-3-Hydroxybutane-1,2,3-tricarboxylate <=> Pyruvate + Succinate (R00409, EC 4.1.3.30). Catalysed by isocitrate/methylisocitrate lyase: aceA (BPTD_2052).
6. Succinate <=> Fumarate. Reaction R02164 (sdhA, sdhB, sdhC, sdhD), as in step 8 of module M00009.
7. Fumarate <=> (S)-Malate. Reaction R01082 (fumC), as in step 9 of module M00009.
8. (S)-Malate <=> Oxaloacetate. Reaction R00342 (mdH), as in step 10 of module M00009.

[Deoxyribonucleotide biosynthesis, ADP/GDP/CDP/UDP => dATP/dGTP/dCTP/dUTP (module M00053, complete in this genome)]
1. ADP <=> dADP. dADP + Thioredoxin disulfide + H2O <=> Thioredoxin + ADP (R02017, EC 1.17.4.1). Catalysed by ribonucleoside-diphosphate reductase alpha chain: nrdA (BPTD_2951); ribonucleoside-diphosphate reductase beta chain: nrdB (BPTD_2952).
2. dADP <=> dATP. ATP + dADP <=> ADP + dATP (R01137, EC 2.7.4.6). Catalysed by nucleoside-diphosphate kinase: ndk (BPTD_2168).
3. New starting compound: GDP <=> dGDP. dGDP + Thioredoxin disulfide + H2O <=> GDP + Thioredoxin (R02019, EC 1.17.4.1). Catalysed by ribonucleoside-diphosphate reductase alpha chain: nrdA; ribonucleoside-diphosphate reductase beta chain: nrdB.
4. dGDP <=> dGTP. ATP + dGDP <=> ADP + dGTP (R01857, EC 2.7.4.6). Catalysed by nucleoside-diphosphate kinase: ndk.
5. New starting compound: CDP <=> dCDP. dCDP + Thioredoxin disulfide + H2O <=> Thioredoxin + CDP (R02024, EC 1.17.4.1). Catalysed by ribonucleoside-diphosphate reductase alpha chain: nrdA; ribonucleoside-diphosphate reductase beta chain: nrdB.
6. dCDP <=> dCTP. ATP + dCDP <=> ADP + dCTP (R02326, EC 2.7.4.6). Catalysed by nucleoside-diphosphate kinase: ndk.
7. New starting compound: UDP <=> dUDP. dUDP + Thioredoxin disulfide + H2O <=> Thioredoxin + UDP (R02018, EC 1.17.4.1). Catalysed by ribonucleoside-diphosphate reductase alpha chain: nrdA; ribonucleoside-diphosphate reductase beta chain: nrdB.
8. dUDP <=> dUTP. ATP + dUDP <=> ADP + dUTP (R02331, EC 2.7.4.6). Catalysed by nucleoside-diphosphate kinase: ndk.

[Siroheme biosynthesis, glutamyl-tRNA => siroheme (module M00846, complete in this genome)]
1. L-Glutamyl-tRNA(Glu) <=> (S)-4-Amino-5-oxopentanoate. Reaction R04109 (hemA), as in step 2 of module M00121.
2. (S)-4-Amino-5-oxopentanoate <=> 5-Aminolevulinate. Reaction R02272 (hemL), as in step 3 of module M00121.
3. 5-Aminolevulinate <=> Porphobilinogen. Reaction R00036 (hemB), as in step 4 of module M00121.
4. Porphobilinogen <=> Hydroxymethylbilane. Reaction R00084 (hemC), as in step 5 of module M00121.
5. Hydroxymethylbilane <=> Uroporphyrinogen III. Reaction R03165 (BPTD_2496), as in step 6 of module M00121.
6. Uroporphyrinogen III <=> Precorrin 2. 2 S-Adenosyl-L-methionine + Uroporphyrinogen III <=> 2 S-Adenosyl-L-homocysteine + Precorrin 2 (R03194, EC 2.1.1.107). Catalysed by uroporphyrin-III C-methyltransferase / precorrin-2 dehydrogenase / sirohydrochlorin ferrochelatase: cysG (BPTD_1048); uroporphyrin-III C-methyltransferase: BPTD_2495.
7. Precorrin 2 <=> Sirohydrochlorin. Precorrin 2 + NAD+ <=> Sirohydrochlorin + NADH + H+ (R03947, EC 1.3.1.76). Catalysed by uroporphyrin-III C-methyltransferase / precorrin-2 dehydrogenase / sirohydrochlorin ferrochelatase: cysG.
8. Sirohydrochlorin <=> Siroheme. Siroheme + 2 H+ <=> Fe2+ + Sirohydrochlorin (R02864, EC 4.99.1.4). Catalysed by uroporphyrin-III C-methyltransferase / precorrin-2 dehydrogenase / sirohydrochlorin ferrochelatase: cysG.

[PreQ1 biosynthesis, GTP => 7-Aminomethyl-7-deazaguanine (module M00988, complete in this genome)]
1. GTP <=> Formamidopyrimidine nucleoside triphosphate. GTP + H2O <=> Formamidopyrimidine nucleoside triphosphate (R00428, EC 3.5.4.16). Catalysed by GTP cyclohydrolase IB: BPTD_2750.
2. Formamidopyrimidine nucleoside triphosphate <=> 2,5-Diaminopyrimidine nucleoside triphosphate. Formamidopyrimidine nucleoside triphosphate + H2O <=> 2,5-Diaminopyrimidine nucleoside triphosphate + Formate (R05046, EC 3.5.4.16). Catalysed by GTP cyclohydrolase IB: BPTD_2750.
3. 2,5-Diaminopyrimidine nucleoside triphosphate <=> 2,5-Diamino-6-(5'-triphosphoryl-3',4'-trihydroxy-2'-oxopentyl)-amino-4-oxopyrimidine (R05048, EC 3.5.4.16). Catalysed by GTP cyclohydrolase IB: BPTD_2750.
4. 2,5-Diamino-6-(5'-triphosphoryl-3',4'-trihydroxy-2'-oxopentyl)-amino-4-oxopyrimidine <=> 7,8-Dihydroneopterin 3'-triphosphate. 7,8-Dihydroneopterin 3'-triphosphate + H2O <=> 2,5-Diamino-6-(5'-triphosphoryl-3',4'-trihydroxy-2'-oxopentyl)-amino-4-oxopyrimidine (R04639, EC 3.5.4.16). Catalysed by GTP cyclohydrolase IB: BPTD_2750.
5. 7,8-Dihydroneopterin 3'-triphosphate <=> 6-Carboxy-5,6,7,8-tetrahydropterin. 7,8-Dihydroneopterin 3'-triphosphate + H2O <=> 6-Carboxy-5,6,7,8-tetrahydropterin + Acetaldehyde + Triphosphate (R09959, EC 4.1.2.50). Catalysed by 6-pyruvoyltetrahydropterin/6-carboxytetrahydropterin synthase: BPTD_2618.
6. 6-Carboxy-5,6,7,8-tetrahydropterin <=> 7-Carboxy-7-carbaguanine. 6-Carboxy-5,6,7,8-tetrahydropterin <=> 7-Carboxy-7-carbaguanine + Ammonia (R10002, EC 4.3.99.3). Catalysed by 7-carboxy-7-deazaguanine synthase: BPTD_2617.
7. 7-Carboxy-7-carbaguanine <=> 7-Cyano-7-carbaguanine. 2 ATP + Ammonia + 7-Carboxy-7-carbaguanine <=> 2 AMP + 2 Diphosphate + 7-Cyano-7-carbaguanine (R09978, EC 6.3.4.20). Catalysed by 7-cyano-7-deazaguanine synthase: BPTD_0212.
8. 7-Cyano-7-carbaguanine <=> 7-Aminomethyl-7-carbaguanine. 7-Aminomethyl-7-carbaguanine + 2 NADP+ <=> 7-Cyano-7-carbaguanine + 2 NADPH + 2 H+ (R07605, EC 1.7.1.13). Catalysed by 7-cyano-7-deazaguanine reductase: queF (BPTD_2051).

[Shikimate pathway, phosphoenolpyruvate + erythrose-4P => chorismate (module M00022, complete in this genome)]
1. Phosphoenolpyruvate + D-Erythrose 4-phosphate <=> 2-Dehydro-3-deoxy-D-arabino-heptonate 7-phosphate. Phosphoenolpyruvate + D-Erythrose 4-phosphate + H2O <=> 2-Dehydro-3-deoxy-D-arabino-heptonate 7-phosphate + Orthophosphate (R01826, EC 2.5.1.54). Catalysed by 3-deoxy-7-phosphoheptulonate synthase: aroG (BPTD_2877).
2. 2-Dehydro-3-deoxy-D-arabino-heptonate 7-phosphate <=> 3-Dehydroquinate. 2-Dehydro-3-deoxy-D-arabino-heptonate 7-phosphate <=> 3-Dehydroquinate + Orthophosphate (R03083, EC 4.2.3.4). Catalysed by 3-dehydroquinate synthase: aroB (BPTD_3602).
3. 3-Dehydroquinate <=> 3-Dehydroshikimate. 3-Dehydroquinate <=> 3-Dehydroshikimate + H2O (R03084, EC 4.2.1.10). Catalysed by 3-dehydroquinate dehydratase II: aroQ (BPTD_2966).
4. 3-Dehydroshikimate <=> Shikimate. Shikimate + NADP+ <=> 3-Dehydroshikimate + NADPH + H+ (R02413, EC 1.1.1.25). Catalysed by shikimate dehydrogenase: aroE (BPTD_2972).
5. Shikimate <=> Shikimate 3-phosphate. ATP + Shikimate <=> ADP + Shikimate 3-phosphate (R02412, EC 2.7.1.71). Catalysed by shikimate kinase: aroK (BPTD_3601).
6. Shikimate 3-phosphate <=> 5-O-(1-Carboxyvinyl)-3-phosphoshikimate. Phosphoenolpyruvate + Shikimate 3-phosphate <=> Orthophosphate + 5-O-(1-Carboxyvinyl)-3-phosphoshikimate (R03460, EC 2.5.1.19). Catalysed by 3-phosphoshikimate 1-carboxyvinyltransferase: aroA (BPTD_0944).
7. 5-O-(1-Carboxyvinyl)-3-phosphoshikimate <=> Chorismate. 5-O-(1-Carboxyvinyl)-3-phosphoshikimate <=> Chorismate + Orthophosphate (R01714, EC 4.2.3.5). Catalysed by chorismate synthase: aroC (BPTD_1445).

[UDP-MurNAc biosynthesis, Fru-6P => UDP-MurNAc (module M00995, complete in this genome)]
1. D-Fructose 6-phosphate <=> D-Glucosamine 6-phosphate. L-Glutamine + D-Fructose 6-phosphate <=> L-Glutamate + D-Glucosamine 6-phosphate (R00768, EC 2.6.1.16). Catalysed by glutamine---fructose-6-phosphate transaminase (isomerizing): glmS (BPTD_0673).
2. D-Glucosamine 6-phosphate <=> alpha-D-Glucosamine 1-phosphate. alpha-D-Glucosamine 1-phosphate <=> D-Glucosamine 6-phosphate (R02060, EC 5.4.2.10). Catalysed by phosphoglucosamine mutase: mrsA (BPTD_1068).
3. alpha-D-Glucosamine 1-phosphate <=> N-Acetyl-alpha-D-glucosamine 1-phosphate. Acetyl-CoA + alpha-D-Glucosamine 1-phosphate <=> CoA + N-Acetyl-alpha-D-glucosamine 1-phosphate (R05332, EC 2.3.1.157). Catalysed by bifunctional UDP-N-acetylglucosamine pyrophosphorylase / glucosamine-1-phosphate N-acetyltransferase: glmU (BPTD_3675).
4. N-Acetyl-alpha-D-glucosamine 1-phosphate <=> UDP-N-acetyl-alpha-D-glucosamine. UTP + N-Acetyl-alpha-D-glucosamine 1-phosphate <=> Diphosphate + UDP-N-acetyl-alpha-D-glucosamine (R00416, EC 2.7.7.23). Catalysed by bifunctional UDP-N-acetylglucosamine pyrophosphorylase / glucosamine-1-phosphate N-acetyltransferase: glmU.
5. UDP-N-acetyl-alpha-D-glucosamine <=> UDP-N-acetyl-3-(1-carboxyvinyl)-D-glucosamine. Phosphoenolpyruvate + UDP-N-acetyl-alpha-D-glucosamine <=> UDP-N-acetyl-3-(1-carboxyvinyl)-D-glucosamine + Orthophosphate (R00660, EC 2.5.1.7). Catalysed by UDP-N-acetylglucosamine 1-carboxyvinyltransferase: murA (BPTD_3710).
6. UDP-N-acetyl-3-(1-carboxyvinyl)-D-glucosamine <=> UDP-N-acetylmuramate. UDP-N-acetylmuramate + NAD+ <=> UDP-N-acetyl-3-(1-carboxyvinyl)-D-glucosamine + NADH + H+ (R03191, EC 1.3.1.98). Catalysed by UDP-N-acetylmuramate dehydrogenase: murB (BPTD_2467). Alternatively: UDP-N-acetylmuramate + NADP+ <=> UDP-N-acetyl-3-(1-carboxyvinyl)-D-glucosamine + NADPH + H+ (R03192, EC 1.3.1.98). Catalysed by UDP-N-acetylmuramate dehydrogenase: murB.

[Tryptophan biosynthesis, chorismate => tryptophan (module M00023, complete in this genome)]
1. Chorismate <=> Anthranilate. Chorismate + Ammonia <=> Anthranilate + Pyruvate + H2O (R00985, EC 4.1.3.27). Catalysed by anthranilate synthase component I: trpE (BPTD_3223); anthranilate synthase component II: trpG (BPTD_3222). Alternatively: Chorismate + L-Glutamine <=> Anthranilate + Pyruvate + L-Glutamate (R00986, EC 4.1.3.27). Catalysed by anthranilate synthase component I: trpE; anthranilate synthase component II: trpG.
2. Anthranilate <=> N-(5-Phospho-D-ribosyl)anthranilate. N-(5-Phospho-D-ribosyl)anthranilate + Diphosphate <=> Anthranilate + 5-Phospho-alpha-D-ribose 1-diphosphate (R01073, EC 2.4.2.18). Catalysed by anthranilate phosphoribosyltransferase: trpD (BPTD_3221).
3. N-(5-Phospho-D-ribosyl)anthranilate <=> 1-(2-Carboxyphenylamino)-1-deoxy-D-ribulose 5-phosphate (R03509, EC 5.3.1.24). Catalysed by phosphoribosylanthranilate isomerase: trpF (BPTD_1473).
4. 1-(2-Carboxyphenylamino)-1-deoxy-D-ribulose 5-phosphate <=> Indoleglycerol phosphate. 1-(2-Carboxyphenylamino)-1-deoxy-D-ribulose 5-phosphate <=> Indoleglycerol phosphate + CO2 + H2O (R03508, EC 4.1.1.48). Catalysed by indole-3-glycerol phosphate synthase: trpC (BPTD_3220).
5. Indoleglycerol phosphate <=> L-Tryptophan. L-Serine + Indoleglycerol phosphate <=> L-Tryptophan + D-Glyceraldehyde 3-phosphate + H2O (R02722, EC 4.2.1.20). Catalysed by tryptophan synthase alpha chain: trpA (BPTD_3537); tryptophan synthase beta chain: trpB (BPTD_3536).

[Ornithine biosynthesis, glutamate => ornithine (module M00028, complete in this genome)]
1. L-Glutamate <=> N-Acetyl-L-glutamate. Acetyl-CoA + L-Glutamate <=> CoA + N-Acetyl-L-glutamate (R00259, EC 2.3.1.1). Catalysed by glutamate N-acetyltransferase / amino-acid N-acetyltransferase: argJ (BPTD_3750); amino-acid N-acetyltransferase: argA (BPTD_2294); N-acetylglutamate synthase: BPTD_0004.
2. N-Acetyl-L-glutamate <=> N-Acetyl-L-glutamate 5-phosphate. ATP + N-Acetyl-L-glutamate <=> ADP + N-Acetyl-L-glutamate 5-phosphate (R02649, EC 2.7.2.8). Catalysed by acetylglutamate kinase: argB (BPTD_0378).
3. N-Acetyl-L-glutamate 5-phosphate <=> N-Acetyl-L-glutamate 5-semialdehyde. N-Acetyl-L-glutamate 5-semialdehyde + Orthophosphate + NADP+ <=> N-Acetyl-L-glutamate 5-phosphate + NADPH + H+ (R03443, EC 1.2.1.38). Catalysed by N-acetyl-gamma-glutamyl-phosphate reductase: argC (BPTD_2929).
4. N-Acetyl-L-glutamate 5-semialdehyde <=> N-Acetylornithine. N-Acetylornithine + 2-Oxoglutarate <=> N-Acetyl-L-glutamate 5-semialdehyde + L-Glutamate (R02283, EC 2.6.1.11). Catalysed by acetylornithine/N-succinyldiaminopimelate aminotransferase: argD.
5. N-Acetylornithine <=> L-Ornithine. N-Acetylornithine + H2O <=> Acetate + L-Ornithine (R00669, EC 3.5.1.16). Catalysed by acetylornithine deacetylase: BPTD_0662, BPTD_3535. Alternatively: N-Acetylornithine + L-Glutamate <=> L-Ornithine + N-Acetyl-L-glutamate (R02282, EC 2.3.1.35). Catalysed by glutamate N-acetyltransferase / amino-acid N-acetyltransferase: argJ.

[Glyoxylate cycle (module M00012, complete in this genome)]
1. Acetyl-CoA + Oxaloacetate <=> Citrate. Reaction R00351 (BPTD_1338, gltA, prpC), as in step 1 of module M00009.
2. Citrate <=> cis-Aconitate. Reaction R01325 (acnB, acnA), as in step 2 of module M00009.
3. cis-Aconitate <=> Isocitrate. Reaction R01900 (acnB, acnA), as in step 2 of module M00009.
4. Isocitrate <=> Glyoxylate. Isocitrate <=> Succinate + Glyoxylate (R00479, EC 4.1.3.1). Catalysed by isocitrate/methylisocitrate lyase: aceA.
5. Acetyl-CoA + Glyoxylate <=> (S)-Malate. (S)-Malate + CoA <=> Acetyl-CoA + H2O + Glyoxylate (R00472, EC 2.3.3.9). Catalysed by malate synthase: glcB (BPTD_3625).
6. (S)-Malate <=> Oxaloacetate. Reaction R00342 (mdH), as in step 10 of module M00009.

[Glycolysis, core module involving three-carbon compounds (module M00002, complete in this genome)]
1. Glycerone phosphate <=> D-Glyceraldehyde 3-phosphate. D-Glyceraldehyde 3-phosphate <=> Glycerone phosphate (R01015, EC 5.3.1.1). Catalysed by triosephosphate isomerase (TIM): tpiA (BPTD_0800).
2. D-Glyceraldehyde 3-phosphate <=> 3-Phospho-D-glyceroyl phosphate. D-Glyceraldehyde 3-phosphate + Orthophosphate + NAD+ <=> 3-Phospho-D-glyceroyl phosphate + NADH + H+ (R01061, EC 1.2.1.12). Catalysed by glyceraldehyde 3-phosphate dehydrogenase (phosphorylating): gap (BPTD_0995).
3. 3-Phospho-D-glyceroyl phosphate <=> 3-Phospho-D-glycerate. ATP + 3-Phospho-D-glycerate <=> ADP + 3-Phospho-D-glyceroyl phosphate (R01512, EC 2.7.2.3). Catalysed by phosphoglycerate kinase: pgk (BPTD_0996).
4. 3-Phospho-D-glycerate <=> 2-Phospho-D-glycerate. 2-Phospho-D-glycerate <=> 3-Phospho-D-glycerate (R01518, EC 5.4.2.11). Catalysed by 2,3-bisphosphoglycerate-dependent phosphoglycerate mutase: gpmA (BPTD_0614); 2,3-bisphosphoglycerate-dependent phosphoglycerate mutase: gpmB (BPTD_1439).
5. 2-Phospho-D-glycerate <=> Phosphoenolpyruvate. 2-Phospho-D-glycerate <=> Phosphoenolpyruvate + H2O (R00658, EC 4.2.1.11). Catalysed by enolase 1/2/3: eno (BPTD_2343).
6. Phosphoenolpyruvate <=> Pyruvate. ATP + Pyruvate <=> ADP + Phosphoenolpyruvate (R00200, EC 2.7.1.40). Catalysed by pyruvate kinase: pykA (BPTD_3290).

[Threonine biosynthesis, aspartate => homoserine => threonine (module M00018, complete in this genome)]
1. L-Aspartate <=> 4-Phospho-L-aspartate. Reaction R00480 (ask), as in step 1 of module M00016.
2. 4-Phospho-L-aspartate <=> L-Aspartate 4-semialdehyde. Reaction R02291 (asd), as in step 2 of module M00016.
3. L-Aspartate 4-semialdehyde <=> L-Homoserine. L-Homoserine + NAD+ <=> L-Aspartate 4-semialdehyde + NADH + H+ (R01773, EC 1.1.1.3). Catalysed by homoserine dehydrogenase: BPTD_2737. Alternatively: L-Homoserine + NADP+ <=> L-Aspartate 4-semialdehyde + NADPH + H+ (R01775, EC 1.1.1.3). Catalysed by homoserine dehydrogenase: BPTD_2737.
4. L-Homoserine <=> O-Phospho-L-homoserine. ATP + L-Homoserine <=> ADP + O-Phospho-L-homoserine (R01771, EC 2.7.1.39). Catalysed by homoserine kinase type II: thrB (BPTD_1076).
5. O-Phospho-L-homoserine <=> L-Threonine. O-Phospho-L-homoserine + H2O <=> L-Threonine + Orthophosphate (R01466, EC 4.2.3.1). Catalysed by threonine synthase: thrC (BPTD_2736).

[Pyrimidine deoxyribonucleotide biosynthesis, UDP => dTTP (module M00938, complete in this genome)]
1. UDP <=> dUDP. Reaction R02018 (nrdA, nrdB), as in step 7 of module M00053.
2. dUDP <=> dUTP. Reaction R02331 (ndk), as in step 8 of module M00053.
3. dUTP <=> dUMP. dUTP + H2O <=> dUMP + Diphosphate (R02100, EC 3.6.1.23). Catalysed by dUTP diphosphatase: dut (BPTD_2537).
4. dUMP <=> dTMP. dUMP + 5,10-Methylenetetrahydrofolate <=> Dihydrofolate + dTMP (R02101, EC 2.1.1.45). Catalysed by thymidylate synthase: thyA (BPTD_3116).
5. dTMP <=> dTDP. ATP + dTMP <=> ADP + dTDP (R02094, EC 2.7.4.9). Catalysed by dTMP kinase: tmk (BPTD_1824).
6. dTDP <=> dTTP. ATP + dTDP <=> ADP + dTTP (R02093, EC 2.7.4.6). Catalysed by nucleoside-diphosphate kinase: ndk.

[Guanine ribonucleotide biosynthesis, IMP => GDP,GTP (module M00050, complete in this genome)]
1. IMP <=> Xanthosine 5'-phosphate. IMP + NAD+ + H2O <=> Xanthosine 5'-phosphate + NADH + H+ (R01130, EC 1.1.1.205). Catalysed by IMP dehydrogenase: guaB (BPTD_2583).
2. Xanthosine 5'-phosphate <=> GMP. ATP + Xanthosine 5'-phosphate + Ammonia <=> AMP + Diphosphate + GMP (R01230, EC 6.3.5.2). Catalysed by GMP synthase (glutamine-hydrolysing): BPTD_1421, guaA (BPTD_2582). Alternatively: ATP + Xanthosine 5'-phosphate + L-Glutamine + H2O <=> AMP + Diphosphate + GMP + L-Glutamate (R01231, EC 6.3.5.2). Catalysed by GMP synthase (glutamine-hydrolysing): BPTD_1421, guaA.
3. GMP <=> GDP. ATP + GMP <=> ADP + GDP (R00332, EC 2.7.4.8). Catalysed by guanylate kinase: gmk (BPTD_1560).
4. GDP <=> GTP. ATP + GDP <=> ADP + GTP (R00330, EC 2.7.4.6). Catalysed by nucleoside-diphosphate kinase: ndk.

[Pyrimidine ribonucleotide biosynthesis, UMP => UDP/UTP,CDP/CTP (module M00052, complete in this genome)]
1. UMP <=> UDP. ATP + UMP <=> ADP + UDP (R00158, EC 2.7.4.22). Catalysed by uridylate kinase: pyrH (BPTD_1405).
2. UDP <=> UTP. ATP + UDP <=> ADP + UTP (R00156, EC 2.7.4.6). Catalysed by nucleoside-diphosphate kinase: ndk.
3. UTP <=> CTP. ATP + UTP + Ammonia <=> ADP + Orthophosphate + CTP (R00571, EC 6.3.4.2). Catalysed by CTP synthase: pyrG (BPTD_2346). Alternatively: ATP + UTP + L-Glutamine + H2O <=> ADP + Orthophosphate + CTP + L-Glutamate (R00573, EC 6.3.4.2). Catalysed by CTP synthase: pyrG.
4. CTP <=> CDP. ATP + CDP <=> ADP + CTP (R00570, EC 2.7.4.6). Catalysed by nucleoside-diphosphate kinase: ndk.

[ADP-LDmanHep biosynthesis, sedoheptulose-7P => ADP-LDmanHep (module M00064, complete in this genome)]
1. Sedoheptulose 7-phosphate <=> D-glycero-beta-D-manno-Heptose 7-phosphate (R05645, EC 5.3.1.28). Catalysed by D-sedoheptulose 7-phosphate isomerase: BPTD_0382.
2. D-glycero-beta-D-manno-Heptose 7-phosphate <=> D-glycero-beta-D-manno-Heptose 1,7-bisphosphate. ATP + D-glycero-beta-D-manno-Heptose 7-phosphate <=> ADP + D-glycero-beta-D-manno-Heptose 1,7-bisphosphate (R05646, EC 2.7.1.167). Catalysed by D-glycero-beta-D-manno-heptose-7-phosphate kinase: rfaE (BPTD_0950).
3. D-glycero-beta-D-manno-Heptose 1,7-bisphosphate <=> D-glycero-beta-D-manno-Heptose 1-phosphate. D-glycero-beta-D-manno-Heptose 1,7-bisphosphate + H2O <=> D-glycero-beta-D-manno-Heptose 1-phosphate + Orthophosphate (R05647, EC 3.1.3.82). Catalysed by D-glycero-D-manno-heptose 1,7-bisphosphate phosphatase: BPTD_0034.
4. D-glycero-beta-D-manno-Heptose 1-phosphate <=> ADP-D-glycero-beta-D-manno-heptose. ATP + D-glycero-beta-D-manno-Heptose 1-phosphate <=> Diphosphate + ADP-D-glycero-beta-D-manno-heptose (R05644, EC 2.7.7.70). Catalysed by D-glycero-beta-D-manno-heptose 1-phosphate adenylyltransferase: BPTD_3548.
5. ADP-D-glycero-beta-D-manno-heptose <=> ADP-L-glycero-beta-D-manno-heptose (R05176, EC 5.1.3.20). Catalysed by ADP-L-glycero-D-manno-heptose 6-epimerase: rfaD (BPTD_0951).

[Tyrosine degradation, tyrosine => homogentisate (module M00044, complete in this genome)]
1. L-Tyrosine <=> 3-(4-Hydroxyphenyl)pyruvate. L-Tyrosine + 2-Oxoglutarate <=> 3-(4-Hydroxyphenyl)pyruvate + L-Glutamate (R00734, EC 2.6.1.1, 2.6.1.57, 2.6.1.9). Catalysed by aspartate aminotransferase: aspC (BPTD_1176); histidinol-phosphate aminotransferase: his1, hisC; aromatic-amino-acid transaminase: tyrB (BPTD_1772), tyrB (BPTD_2810).
2. 3-(4-Hydroxyphenyl)pyruvate <=> Homogentisate. 3-(4-Hydroxyphenyl)pyruvate + Oxygen <=> Homogentisate + CO2 (R02521, EC 1.13.11.27). Catalysed by 4-hydroxyphenylpyruvate dioxygenase: bllY (BPTD_3004).
3. Homogentisate <=> 4-Maleylacetoacetate. Homogentisate + Oxygen <=> 4-Maleylacetoacetate (R02519, EC 1.13.11.5). Catalysed by homogentisate 1,2-dioxygenase: hmgA (BPTD_3096).
4. 4-Maleylacetoacetate <=> 4-Fumarylacetoacetate (R03181, EC 5.2.1.2). Catalysed by maleylacetoacetate isomerase: BPTD_1228.
5. 4-Fumarylacetoacetate <=> Acetoacetate + Fumarate. Acetoacetate + Fumarate <=> 4-Fumarylacetoacetate + H2O (R01364, EC 3.7.1.2). Catalysed by fumarylacetoacetase: fahA (BPTD_3097).

[Pantothenate biosynthesis, valine/L-aspartate => pantothenate (module M00119, complete in this genome)]
1. L-Valine <=> 3-Methyl-2-oxobutanoic acid. Reaction R01214 (ilvE, BPTD_3518), as in step 5 of module M00019.
2. 3-Methyl-2-oxobutanoic acid <=> 2-Dehydropantoate. 5,10-Methylenetetrahydrofolate + 3-Methyl-2-oxobutanoic acid + H2O <=> Tetrahydrofolate + 2-Dehydropantoate (R01226, EC 2.1.2.11). Catalysed by 3-methyl-2-oxobutanoate hydroxymethyltransferase: panB (BPTD_2802).
3. 2-Dehydropantoate <=> (R)-Pantoate. (R)-Pantoate + NADP+ <=> 2-Dehydropantoate + NADPH + H+ (R02472, EC 1.1.1.169). Catalysed by 2-dehydropantoate 2-reductase: BPTD_1346.
4. New starting compound: L-Aspartate <=> beta-Alanine. L-Aspartate <=> beta-Alanine + CO2 (R00489, EC 4.1.1.11). Catalysed by aspartate 1-decarboxylase: panD (BPTD_1793).
5. (R)-Pantoate + beta-Alanine <=> Pantothenate. ATP + (R)-Pantoate + beta-Alanine <=> AMP + Diphosphate + Pantothenate (R02473, EC 6.3.2.1). Catalysed by pantoate--beta-alanine ligase: panC (BPTD_3764).

[Pentose phosphate pathway, non-oxidative phase, fructose-6P => ribose-5P (module M00007, complete in this genome)]
1. D-Fructose 6-phosphate + D-Glyceraldehyde 3-phosphate <=> D-Erythrose 4-phosphate + D-Xylulose 5-phosphate (R01067, EC 2.2.1.1). Catalysed by transketolase: tktA (BPTD_0994).
2. D-Erythrose 4-phosphate + D-Fructose 6-phosphate <=> Sedoheptulose 7-phosphate + D-Glyceraldehyde 3-phosphate. Sedoheptulose 7-phosphate + D-Glyceraldehyde 3-phosphate <=> D-Erythrose 4-phosphate + D-Fructose 6-phosphate (R08575, EC 2.2.1.2). Catalysed by transaldolase: talB (BPTD_1435).
3. Sedoheptulose 7-phosphate + D-Glyceraldehyde 3-phosphate <=> D-Ribose 5-phosphate + D-Xylulose 5-phosphate (R01641, EC 2.2.1.1). Catalysed by transketolase: tktA.
4. D-Xylulose 5-phosphate <=> D-Ribulose 5-phosphate. D-Ribulose 5-phosphate <=> D-Xylulose 5-phosphate (R01529, EC 5.1.3.1). Catalysed by ribulose-phosphate 3-epimerase: rpe (BPTD_3225).
5. D-Ribulose 5-phosphate <=> D-Ribose 5-phosphate. D-Ribose 5-phosphate <=> D-Ribulose 5-phosphate (R01056, EC 5.3.1.6). Catalysed by ribose 5-phosphate isomerase A: rpiA (BPTD_2298).

[Coenzyme A biosynthesis, pantothenate => CoA (module M00120, complete in this genome)]
1. Pantothenate <=> D-4'-Phosphopantothenate. ATP + Pantothenate <=> ADP + D-4'-Phosphopantothenate (R03018, EC 2.7.1.33). Catalysed by type III pantothenate kinase: baf (BPTD_0093).
2. D-4'-Phosphopantothenate <=> (R)-4'-Phosphopantothenoyl-L-cysteine. CTP + D-4'-Phosphopantothenate + L-Cysteine <=> CMP + Diphosphate + (R)-4'-Phosphopantothenoyl-L-cysteine (R04231, EC 6.3.2.5). Catalysed by phosphopantothenoylcysteine decarboxylase / phosphopantothenate---cysteine ligase: dfp (BPTD_1728).
3. (R)-4'-Phosphopantothenoyl-L-cysteine <=> Pantetheine 4'-phosphate. (R)-4'-Phosphopantothenoyl-L-cysteine <=> Pantetheine 4'-phosphate + CO2 (R03269, EC 4.1.1.36). Catalysed by phosphopantothenoylcysteine decarboxylase / phosphopantothenate---cysteine ligase: dfp.
4. Pantetheine 4'-phosphate <=> Dephospho-CoA. ATP + Pantetheine 4'-phosphate <=> Diphosphate + Dephospho-CoA (R03035, EC 2.7.7.3). Catalysed by pantetheine-phosphate adenylyltransferase: coaD (BPTD_3423).
5. Dephospho-CoA <=> CoA. ATP + Dephospho-CoA <=> ADP + CoA (R00130, EC 2.7.1.24). Catalysed by dephospho-CoA kinase: coaE (BPTD_3760).

[Biotin biosynthesis, pimeloyl-ACP/CoA => biotin (module M00123, complete in this genome)]
1. Pimeloyl-[acyl-carrier protein] <=> 8-Amino-7-oxononanoate. Pimeloyl-[acyl-carrier protein] + L-Alanine <=> 8-Amino-7-oxononanoate + Acyl-carrier protein + CO2 (R10124, EC 2.3.1.47). Catalysed by 8-amino-7-oxononanoate synthase: BPTD_2130.
